One subsystem of Path2Models BMID000000140649, a genome-scale metabolic model of Desulfohalobium retbaense (strain DSM 5692): 18 reactions and 20 genes.
The model assigns no subsystems; reactions are grouped by the KEGG pathway of their KEGG reaction, so a group may be only a fragment of its pathway. Arrows are two-way because the pipeline did not curate directions.

reaction | equation | compartment | EC | gene rule | PMID
1-Deoxy-D-xylulose-5-phosphate pyruvate-lyase (carboxylating) | H(+) + pyruvate + D-glyceraldehyde 3-phosphate <-> CO(2) + 1-deoxy-D-xylulose 5-phosphate(2-) | intracellular | 2.2.1.7 | Dret_1758 or MetaCyc_GHRJ_1796_MONOMER | -
1-Deoxy-D-xylulose-5-phosphate isomeroreductase | H(+) + NADPH + 1-deoxy-D-xylulose 5-phosphate(2-) <-> 2-C-methyl-D-erythritol 4-phosphate(2-) + NADP(+) | intracellular | 1.1.1.267 | Dret_1947 or MetaCyc_GHRJ_1990_MONOMER | -
CTP: 2-C-Methyl-D-erythritol 4-phosphate cytidylyltransferase | H(+) + diphosphate(3-) + 4-CDP-2-C-methyl-D-erythritol(2-) <-> H(+) + 2-C-methyl-D-erythritol 4-phosphate(2-) + CTP(3-) | intracellular | 2.7.7.60 | Dret_0538 or MetaCyc_GHRJ_543_MONOMER | -
dimethyallyl diphosphate:NADP+ oxidoreductase | Dimethylallyl diphosphate + H2O + NADP(+) <-> H(+) + NADPH + 1-hydroxy-2-methyl-2-(E)-butenyl 4-diphosphate | intracellular | 1.17.1.2 | Dret_1078 or MetaCyc_GHRJ_1100_MONOMER | -
(E)-4-hydroxy-3-methylbut-2-en-1-yl-diphosphate:oxidized ferredoxin oxidoreductase (hydrating) | H(+) + 2-C-methyl-D-erythritol 2,4-cyclic diphosphate(2-) + 2 reduced ferredoxin <-> 2 oxidized ferredoxin + H2O + 1-hydroxy-2-methyl-2-(E)-butenyl 4-diphosphate | intracellular | 1.17.7.1 | Dret_1764 or MetaCyc_GHRJ_1802_MONOMER | -
R08210 | Dimethylallyl diphosphate + H2O + NAD(+) <-> H(+) + NADH(2-) + 1-hydroxy-2-methyl-2-(E)-butenyl 4-diphosphate | intracellular | 1.17.1.2 | Dret_1078 | -
isopentenyl-diphosphate:NAD(P)+ oxidoreductase | H2O + NADP(+) + Isopentenyl diphosphate <-> H(+) + NADPH + 1-hydroxy-2-methyl-2-(E)-butenyl 4-diphosphate | intracellular | 1.17.1.2 | Dret_1078 or MetaCyc_GHRJ_1100_MONOMER | -
isopentenyl-diphosphate:NAD+ oxidoreductase | H2O + NAD(+) + Isopentenyl diphosphate <-> H(+) + NADH(2-) + 1-hydroxy-2-methyl-2-(E)-butenyl 4-diphosphate | intracellular | 1.17.1.2 | Dret_1078 | -
geranylgeranyl reductase | H(+) + Geranylgeranyl diphosphate + 3 NADPH <-> 3 NADP(+) + Phytyl diphosphate | intracellular | 1.3.1.83 | MetaCyc_GHRJ_1488_MONOMER | -
ATP:4-(Cytidine 5'-diphospho)-2-C-methyl-D-erythritol 2-phosphotransferase | H(+) + 4-CDP-2-C-methyl-D-erythritol 2-phosphate + ADP <-> 4-CDP-2-C-methyl-D-erythritol(2-) + ATP | intracellular | 2.7.1.148 | Dret_0838 or MetaCyc_GHRJ_853_MONOMER | -
2-Phospho-4-(cytidine 5'-diphospho)-2-C-methyl-D-erythritol CMP-lyase (cyclizing) | 4-CDP-2-C-methyl-D-erythritol 2-phosphate <-> 2-C-methyl-D-erythritol 2,4-cyclic diphosphate(2-) + CMP | intracellular | 4.6.1.12 | Dret_0538 or MetaCyc_GHRJ_543_MONOMER | -
CAAX protease | H2O + S-Farnesyl protein <-> a peptide + Protein C-terminal S-farnesyl-L-cysteine | intracellular | 3.4.22.-, 3.4.24.84 | Dret_2401 | -
Isopentenyl-diphosphate delta3-delta2-isomerase | Dimethylallyl diphosphate <-> Isopentenyl diphosphate | intracellular | 5.3.3.2 | MetaCyc_GHRJ_1580_MONOMER | -
GPPSYN-RXN | Dimethylallyl diphosphate + Isopentenyl diphosphate <-> Geranyl diphosphate + diphosphate(3-) | intracellular | 2.5.1.1, 2.5.1.10, 2.5.1.29 | Dret_1759 or MetaCyc_GHRJ_2470_MONOMER | -
Geranyl-diphosphate:isopentenyl-diphosphate geranyltrans-transferase | Geranyl diphosphate + Isopentenyl diphosphate <-> diphosphate(3-) + Farnesyl diphosphate | intracellular | 2.5.1.1, 2.5.1.10, 2.5.1.29 | Dret_1759 | -
(2E,6E)-farnesyl-diphosphate:isopentenyl-diphosphate cistransferase (adding 8 isopentenyl units) | Farnesyl diphosphate + 8 Isopentenyl diphosphate <-> 8 diphosphate(3-) + Undecaprenyl diphosphate | intracellular | 2.5.1.31 | Dret_1945 or MetaCyc_GHRJ_1988_MONOMER | -
trans,trans-Farnesyl-diphosphate:isopentenyl-diphosphate farnesyltranstransferase | Farnesyl diphosphate + Isopentenyl diphosphate <-> diphosphate(3-) + Geranylgeranyl diphosphate | intracellular | 2.5.1.29 | Dret_1759 | -
(2E,6E)-farnesyl-diphosphate:isopentenyl-diphosphate farnesyltranstransferase (adding 5 isopentenyl units) | Farnesyl diphosphate + 5 Isopentenyl diphosphate <-> 5 diphosphate(3-) + all-trans-Octaprenyl diphosphate | intracellular | 2.5.1.90 | Dret_2412 | -

Subsystem: Terpenoid backbone biosynthesis